bin_19 (msysbio/microbetag): Metabolite Repair
Organism: an organism or community that the file does not name
6 reactions and 1 gene.
The model file names no subsystems; reactions are grouped by the subsystem or pathway that their identifiers have in BiGG, VMH, KEGG or MetaCyc, so a group may be only a fragment of its pathway.

1. NADH hydratase
   H2O + NADH -> (R)-NADHX  (cytosol)
   Genes: none (spontaneous)

2. NADHX epimerase
   Adenosine 5'-(3-{5-[(2S)-5-carbamoyl-2-hydroxy-3,4-dihydropyridin-1-yl]-5-deoxy-?-D-ribofuranosyl} dihydrogen diphosphate) <-> (R)-NADHX  (cytosol)
   Genes: c_000000000255_50300_51937__

3. NADHX dehydratase
   ADP + Adenosine 5'-(3-{5-[(2S)-5-carbamoyl-2-hydroxy-3,4-dihydropyridin-1-yl]-5-deoxy-?-D-ribofuranosyl} dihydrogen diphosphate) -> AMP + H+ + NADH + Phosphate  (cytosol)
   Genes: c_000000000255_50300_51937__

4. NADPH hydratase
   H2O + NADPH -> (R)-NADPHX  (cytosol)
   Genes: none (spontaneous)

5. NADPHX epimerase
   (R)-NADPHX <-> (S)-NADPHX  (cytosol)
   Genes: c_000000000255_50300_51937__

6. NADPHX dehydratase
   ADP + (S)-NADPHX -> AMP + H+ + NADPH + Phosphate  (cytosol)
   Genes: c_000000000255_50300_51937__